testExtractMetModel (opencobra/cobratoolbox): Propanoate metabolism
Organism: Homo sapiens
4 reactions and 4 genes.

reaction | equation | compartment | EC | gene rule | PMID
AACOAT: Acetoacetyl-CoA:acetate CoA-transferase | ATP + CoA + acetoacetate -> Acetoacetyl-CoA + AMP + Diphosphate | cytosol | 6.2.1.16 | AACS | 12623130
ACCOAL: acetate-CoA ligase (ADP-forming) | ATP + CoA + propionate -> ADP + phosphate + Propanoyl-CoA | cytosol | 6.2.1.13 | (ACSS2) or (ACSS2) | 10843999
ACCOALm: acetate-CoA ligase (AMP-forming) | CoA + ATP + propionate -> Propanoyl-CoA + AMP + Diphosphate | mitochondrion | 6.2.1.17 | (ACSS1) or (ACSS3) | 11150295
ACS2: acetyl-CoA synthase (propionate) | ATP + CoA + propionate -> AMP + Diphosphate + Propanoyl-CoA | cytosol | 6.2.1.16 | (ACSS2) or (AACS) or (ACSS2) | 10843999, 12623130